A KEGG organism pathway
Organism: Cryptococcus neoformans var. grubii H99 (Eukaryotes > Fungi > Basidiomycetes > Tremellomycetes)
Projected from a reference pathway through KEGG orthologs, so not all of it need apply to this organism.
Only part of this genome's gene assignments is listed here.

## Reaction sequence 1
1. Pyruvate => (S)-2-Acetolactate. (S)-2-Acetolactate + CO2 <=> 2 Pyruvate (R00226, EC 2.2.1.6). Catalysed by acetolactate synthase I/II/III large subunit: CNAG_00268; acetolactate synthase I/III small subunit: CNAG_06421.
2. (S)-2-Acetolactate <=> 3-Hydroxy-3-methyl-2-oxobutanoic acid (R05071, EC 1.1.1.86). Catalysed by ketol-acid reductoisomerase: CNAG_05725.
3. 3-Hydroxy-3-methyl-2-oxobutanoic acid => (R)-2,3-Dihydroxy-3-methylbutanoate. (R)-2,3-Dihydroxy-3-methylbutanoate + NADP+ <=> 3-Hydroxy-3-methyl-2-oxobutanoic acid + NADPH + H+ (R04440, EC 1.1.1.86). Catalysed by ketol-acid reductoisomerase: CNAG_05725.
- Alternative to steps 2-3: (S)-2-Acetolactate => (R)-2,3-Dihydroxy-3-methylbutanoate. (R)-2,3-Dihydroxy-3-methylbutanoate + NADP+ <=> (S)-2-Acetolactate + NADPH + H+ (R04439, EC 1.1.1.86). Catalysed by ketol-acid reductoisomerase: CNAG_05725.
4. (R)-2,3-Dihydroxy-3-methylbutanoate => 3-Methyl-2-oxobutanoic acid. (R)-2,3-Dihydroxy-3-methylbutanoate <=> 3-Methyl-2-oxobutanoic acid + H2O (R04441, EC 4.2.1.9). Catalysed by dihydroxy-acid dehydratase: CNAG_05497.
5. 3-Methyl-2-oxobutanoic acid <=> L-Valine. L-Valine + 2-Oxoglutarate <=> 3-Methyl-2-oxobutanoic acid + L-Glutamate (R01214, EC 2.6.1.42). Catalysed by branched-chain amino acid aminotransferase: CNAG_05664, CNAG_06370.
6. New starting compound: 2-Oxobutanoate => (S)-2-Aceto-2-hydroxybutanoate. Pyruvate + 2-Oxobutanoate <=> (S)-2-Aceto-2-hydroxybutanoate + CO2 (R08648, EC 2.2.1.6). Catalysed by acetolactate synthase I/II/III large subunit: CNAG_00268; acetolactate synthase I/III small subunit: CNAG_06421.
7. (S)-2-Aceto-2-hydroxybutanoate <=> (R)-3-Hydroxy-3-methyl-2-oxopentanoate (R05069, EC 1.1.1.86). Catalysed by ketol-acid reductoisomerase: CNAG_05725.
8. (R)-3-Hydroxy-3-methyl-2-oxopentanoate => (R)-2,3-Dihydroxy-3-methylpentanoate. (R)-2,3-Dihydroxy-3-methylpentanoate + NADP+ <=> (R)-3-Hydroxy-3-methyl-2-oxopentanoate + NADPH + H+ (R05068, EC 1.1.1.86). Catalysed by ketol-acid reductoisomerase: CNAG_05725.
9. (R)-2,3-Dihydroxy-3-methylpentanoate => (S)-3-Methyl-2-oxopentanoic acid. (R)-2,3-Dihydroxy-3-methylpentanoate <=> (S)-3-Methyl-2-oxopentanoic acid + H2O (R05070, EC 4.2.1.9). Catalysed by dihydroxy-acid dehydratase: CNAG_05497.
10. (S)-3-Methyl-2-oxopentanoic acid <=> L-Isoleucine. L-Isoleucine + 2-Oxoglutarate <=> (S)-3-Methyl-2-oxopentanoic acid + L-Glutamate (R02199, EC 2.6.1.42). Catalysed by branched-chain amino acid aminotransferase: CNAG_05664, CNAG_06370.

## Reaction sequence 2
1. L-Aspartate => 4-Phospho-L-aspartate. ATP + L-Aspartate <=> ADP + 4-Phospho-L-aspartate (R00480, EC 2.7.2.4). Catalysed by aspartate kinase: CNAG_04347.
2. 4-Phospho-L-aspartate => L-Aspartate 4-semialdehyde. L-Aspartate 4-semialdehyde + Orthophosphate + NADP+ <=> 4-Phospho-L-aspartate + NADPH + H+ (R02291, EC 1.2.1.11). Catalysed by aspartate-semialdehyde dehydrogenase: CNAG_00256.
3. L-Aspartate 4-semialdehyde => L-Homoserine. L-Homoserine + NAD+ <=> L-Aspartate 4-semialdehyde + NADH + H+ (R01773, EC 1.1.1.3). Catalysed by homoserine dehydrogenase: CNAG_04776. Alternatively: L-Homoserine + NADP+ <=> L-Aspartate 4-semialdehyde + NADPH + H+ (R01775, EC 1.1.1.3). Catalysed by homoserine dehydrogenase: CNAG_04776.
4. L-Homoserine => O-Phospho-L-homoserine. ATP + L-Homoserine <=> ADP + O-Phospho-L-homoserine (R01771, EC 2.7.1.39). Catalysed by homoserine kinase: CNAG_04156.
5. O-Phospho-L-homoserine => L-Threonine. O-Phospho-L-homoserine + H2O <=> L-Threonine + Orthophosphate (R01466, EC 4.2.3.1). Catalysed by threonine synthase: CNAG_03612.

## Reaction sequence 3
1. L-Glutamate => N-Acetyl-L-glutamate. Acetyl-CoA + L-Glutamate <=> CoA + N-Acetyl-L-glutamate (R00259, EC 2.3.1.1). Catalysed by amino-acid N-acetyltransferase: CNAG_02826; glutamate N-acetyltransferase / amino-acid N-acetyltransferase: CNAG_01238.
2. N-Acetyl-L-glutamate => N-Acetyl-L-glutamate 5-phosphate. ATP + N-Acetyl-L-glutamate <=> ADP + N-Acetyl-L-glutamate 5-phosphate (R02649, EC 2.7.2.8). Catalysed by N-acetyl-gamma-glutamyl-phosphate reductase / acetylglutamate kinase: CNAG_05753.
3. N-Acetyl-L-glutamate 5-phosphate => N-Acetyl-L-glutamate 5-semialdehyde. N-Acetyl-L-glutamate 5-semialdehyde + Orthophosphate + NADP+ <=> N-Acetyl-L-glutamate 5-phosphate + NADPH + H+ (R03443, EC 1.2.1.38). Catalysed by N-acetyl-gamma-glutamyl-phosphate reductase / acetylglutamate kinase: CNAG_05753.
4. N-Acetyl-L-glutamate 5-semialdehyde => N-Acetylornithine. N-Acetylornithine + 2-Oxoglutarate <=> N-Acetyl-L-glutamate 5-semialdehyde + L-Glutamate (R02283, EC 2.6.1.11). Catalysed by acetylornithine aminotransferase: CNAG_00622.
5. N-Acetylornithine => L-Ornithine. N-Acetylornithine + L-Glutamate <=> L-Ornithine + N-Acetyl-L-glutamate (R02282, EC 2.3.1.35). Catalysed by glutamate N-acetyltransferase / amino-acid N-acetyltransferase: CNAG_01238.

## Reaction sequence 4
1. Oxaloacetate + Acetyl-CoA => Citrate. Citrate + CoA <=> Acetyl-CoA + H2O + Oxaloacetate (R00351, EC 2.3.3.1). Catalysed by citrate synthase: CNAG_00061.
2. Citrate => Isocitrate. Citrate <=> cis-Aconitate + H2O (R01325, EC 4.2.1.3). Catalysed by aconitate hydratase: CNAG_01137, CNAG_03427. Then: Isocitrate <=> cis-Aconitate + H2O (R01900, EC 4.2.1.3). Catalysed by aconitate hydratase: CNAG_01137, CNAG_03427. Alternatively: Citrate <=> Isocitrate (R01324, EC 4.2.1.3). Catalysed by aconitate hydratase: CNAG_01137, CNAG_03427.
3. Isocitrate => 2-Oxoglutarate. Isocitrate + NADP+ <=> Oxalosuccinate + NADPH + H+ (R01899, EC 1.1.1.42). Catalysed by isocitrate dehydrogenase: CNAG_03920. Then: Oxalosuccinate <=> 2-Oxoglutarate + CO2 (R00268, EC 1.1.1.42). Catalysed by isocitrate dehydrogenase: CNAG_03920. Alternatively: Isocitrate + NADP+ <=> 2-Oxoglutarate + CO2 + NADPH + H+ (R00267, EC 1.1.1.42). Catalysed by isocitrate dehydrogenase: CNAG_03920. Alternatively: Isocitrate + NAD+ <=> 2-Oxoglutarate + CO2 + NADH + H+ (R00709, EC 1.1.1.41). Catalysed by isocitrate dehydrogenase (NAD+): CNAG_07363, CNAG_07851.

## Reaction sequence 5
1. Carbamoyl phosphate + L-Ornithine => L-Citrulline. Carbamoyl phosphate + L-Ornithine <=> Orthophosphate + L-Citrulline (R01398, EC 2.1.3.3). Catalysed by ornithine carbamoyltransferase: CNAG_02812.
2. L-Citrulline + L-Aspartate => N-(L-Arginino)succinate. ATP + L-Citrulline + L-Aspartate <=> AMP + Diphosphate + N-(L-Arginino)succinate (R01954, EC 6.3.4.5). Catalysed by argininosuccinate synthase: CNAG_00930.
3. N-(L-Arginino)succinate => L-Arginine + Fumarate. N-(L-Arginino)succinate <=> Fumarate + L-Arginine (R01086, EC 4.3.2.1). Catalysed by argininosuccinate lyase: CNAG_02825.

## Reaction sequence 6
1. L-Serine + L-Homocysteine => L-Cystathionine. L-Serine + L-Homocysteine <=> L-Cystathionine + H2O (R01290, EC 4.2.1.22). Catalysed by cystathionine beta-synthase: CNAG_00637.
2. L-Cystathionine => L-Cysteine. L-Cystathionine + H2O <=> L-Cysteine + Ammonia + 2-Oxobutanoate (R01001, EC 4.4.1.1). Catalysed by cystathionine gamma-lyase: CNAG_06448.

## Reaction sequence 7 (genes listed for only part of it)
1. L-Aspartate => 4-Phospho-L-aspartate. Reaction R00480 (CNAG_04347), as in step 1 of reaction sequence 2.
2. 4-Phospho-L-aspartate => L-Aspartate 4-semialdehyde. Reaction R02291 (CNAG_00256), as in step 2 of reaction sequence 2.
3. L-Aspartate 4-semialdehyde => L-Homoserine. Reaction R01773 (CNAG_04776), as in step 3 of reaction sequence 2. Alternatively: Reaction R01775 (CNAG_04776), as in step 3 of reaction sequence 2.
4. L-Homoserine => O-Succinyl-L-homoserine. Succinyl-CoA + L-Homoserine <=> CoA + O-Succinyl-L-homoserine (R01777, EC 2.3.1.46). Catalysed by homoserine O-acetyltransferase/O-succinyltransferase: CNAG_05122.
5. O-Succinyl-L-homoserine => L-Cystathionine. O-Succinyl-L-homoserine + L-Cysteine <=> L-Cystathionine + Succinate (R03260, EC 2.5.1.48). Catalysed by cystathionine gamma-synthase: CNAG_01609.
6. From the product of step 3: L-Homoserine => O-Phospho-L-homoserine. Reaction R01771 (CNAG_04156), as in step 4 of reaction sequence 2.
7. O-Phospho-L-homoserine => L-Cystathionine. Reaction R13363.
8. L-Cystathionine => L-Homocysteine. Reaction R01286.
9. L-Homocysteine => L-Methionine. 5-Methyltetrahydropteroyltri-L-glutamate + L-Homocysteine <=> Tetrahydropteroyltri-L-glutamate + L-Methionine (R04405, EC 2.1.1.14). Catalysed by 5-methyltetrahydropteroyltriglutamate--homocysteine methyltransferase: CNAG_01890.

## Reaction sequence 8 (genes listed for only part of it)
1. 3-Phospho-D-glycerate <=> 3-Phosphonooxypyruvate. 3-Phospho-D-glycerate + NAD+ <=> 3-Phosphonooxypyruvate + NADH + H+ (R01513, EC 1.1.1.95). Catalysed by D-3-phosphoglycerate dehydrogenase / 2-oxoglutarate reductase: CNAG_00774.
2. 3-Phosphonooxypyruvate <=> O-Phospho-L-serine. O-Phospho-L-serine + 2-Oxoglutarate <=> 3-Phosphonooxypyruvate + L-Glutamate (R04173, EC 2.6.1.52). Catalysed by phosphoserine aminotransferase: CNAG_05398.
3. O-Phospho-L-serine => L-Serine. Reaction R00582.

## Reaction sequence 9 (genes listed for only part of it)
1. D-Ribulose 5-phosphate + Formaldehyde <=> D-arabino-Hex-3-ulose 6-phosphate. Reaction R05338.
2. D-arabino-Hex-3-ulose 6-phosphate <=> D-Fructose 6-phosphate. Reaction R05339.
3. D-Fructose 6-phosphate <=> D-Fructose 1,6-bisphosphate. ATP + D-Fructose 6-phosphate <=> ADP + D-Fructose 1,6-bisphosphate (R00756, EC 2.7.1.11). Catalysed by 6-phosphofructokinase 1: CNAG_04676.
4. D-Fructose 1,6-bisphosphate <=> D-Glyceraldehyde 3-phosphate. D-Fructose 1,6-bisphosphate <=> Glycerone phosphate + D-Glyceraldehyde 3-phosphate (R01068, EC 4.1.2.13). Catalysed by fructose-bisphosphate aldolase, class II: CNAG_06770.

## Further reactions
- Glycerone phosphate <=> D-Glyceraldehyde 3-phosphate. D-Glyceraldehyde 3-phosphate <=> Glycerone phosphate (R01015, EC 5.3.1.1). Catalysed by triosephosphate isomerase (TIM): CNAG_02035.
- 2-Phospho-D-glycerate <=> Phosphoenolpyruvate. 2-Phospho-D-glycerate <=> Phosphoenolpyruvate + H2O (R00658, EC 4.2.1.11). Catalysed by enolase 1/2/3: CNAG_03072, CNAG_06868.
- L-Threonine => 2-Oxobutanoate. L-Threonine <=> 2-Oxobutanoate + Ammonia (R00996, EC 4.3.1.19). Catalysed by threonine dehydratase: CNAG_07529; L-serine/L-threonine ammonia-lyase: CNAG_02307, CNAG_06913.
- L-Methionine => S-Adenosyl-L-methionine. Orthophosphate + Diphosphate + S-Adenosyl-L-methionine <=> ATP + L-Methionine + H2O (R00177, EC 2.5.1.6). Catalysed by S-adenosylmethionine synthetase: CNAG_00418, CNAG_03725.
- Chorismate => Anthranilate. Chorismate + Ammonia <=> Anthranilate + Pyruvate + H2O (R00985, EC 4.1.3.27). Catalysed by anthranilate synthase component I: CNAG_06679.
- Chorismate => Anthranilate. Chorismate + L-Glutamine <=> Anthranilate + Pyruvate + L-Glutamate (R00986, EC 4.1.3.27). Catalysed by anthranilate synthase component I: CNAG_06679.
- L-Arginine => L-Ornithine + Urea. L-Arginine + H2O <=> L-Ornithine + Urea (R00551, EC 3.5.3.1). Catalysed by arginase: CNAG_03542, CNAG_06272.
- D-Xylulose 5-phosphate <=> D-Ribulose 5-phosphate. D-Ribulose 5-phosphate <=> D-Xylulose 5-phosphate (R01529, EC 5.1.3.1). Catalysed by ribulose-phosphate 3-epimerase: CNAG_00684.
- D-erythro-3-Methylmalate => 2-Oxobutanoate. 2-Oxobutanoate + CO2 + NADH + H+ <=> D-erythro-3-Methylmalate + NAD+ (R00994, EC 1.1.1.85). Catalysed by 3-isopropylmalate dehydrogenase: CNAG_00450.
- Phenylpyruvate => L-Phenylalanine. L-Phenylalanine + 2-Oxoglutarate <=> Phenylpyruvate + L-Glutamate (R00694, EC 2.6.1.1, 2.6.1.5, 2.6.1.57). Catalysed by aromatic amino acid aminotransferase I / 2-aminoadipate transaminase: CNAG_03808, CNAG_03828, CNAG_06555; aspartate aminotransferase, mitochondrial: CNAG_06026, CNAG_06088.
- 3-(4-Hydroxyphenyl)pyruvate => L-Tyrosine. L-Tyrosine + 2-Oxoglutarate <=> 3-(4-Hydroxyphenyl)pyruvate + L-Glutamate (R00734, EC 2.6.1.1, 2.6.1.5, 2.6.1.57). Catalysed by aromatic amino acid aminotransferase I / 2-aminoadipate transaminase: CNAG_03808, CNAG_03828, CNAG_06555; aspartate aminotransferase, mitochondrial: CNAG_06026, CNAG_06088.
- O-Acetyl-L-serine + Hydrogen sulfide => L-Cysteine. O-Acetyl-L-serine + Hydrogen sulfide <=> L-Cysteine + Acetate (R00897, EC 2.5.1.47). Catalysed by cysteine synthase: CNAG_05028, CNAG_05611.
- 1-(5-Phospho-D-ribosyl)-ATP => Phosphoribosyl-AMP. 1-(5-Phospho-D-ribosyl)-ATP + H2O <=> Phosphoribosyl-AMP + Diphosphate (R04035, EC 3.6.1.31). Catalysed by phosphoribosyl-ATP pyrophosphohydrolase / phosphoribosyl-AMP cyclohydrolase / histidinol dehydrogenase: CNAG_06830.
- Phosphoribosyl-AMP => 5-(5-Phospho-D-ribosylaminoformimino)-1-(5-phosphoribosyl)-imidazole-4-carboxamide. Phosphoribosyl-AMP + H2O <=> 5-(5-Phospho-D-ribosylaminoformimino)-1-(5-phosphoribosyl)-imidazole-4-carboxamide (R04037, EC 3.5.4.19). Catalysed by phosphoribosyl-ATP pyrophosphohydrolase / phosphoribosyl-AMP cyclohydrolase / histidinol dehydrogenase: CNAG_06830.
- N-(5'-Phospho-D-1'-ribulosylformimino)-5-amino-1-(5''-phospho-D-ribosyl)-4-imidazolecarboxamide => D-erythro-1-(Imidazol-4-yl)glycerol 3-phosphate. N-(5'-Phospho-D-1'-ribulosylformimino)-5-amino-1-(5''-phospho-D-ribosyl)-4-imidazolecarboxamide + L-Glutamine <=> D-erythro-1-(Imidazol-4-yl)glycerol 3-phosphate + 1-(5'-Phosphoribosyl)-5-amino-4-imidazolecarboxamide + L-Glutamate (R04558, EC 4.3.2.10). Catalysed by imidazole glycerol-phosphate synthase: CNAG_00743.
- 2-Oxoadipate <=> L-2-Aminoadipate. L-2-Aminoadipate + 2-Oxoglutarate <=> 2-Oxoadipate + L-Glutamate (R01939, EC 2.6.1.39). Catalysed by aromatic amino acid aminotransferase I / 2-aminoadipate transaminase: CNAG_03808, CNAG_03828, CNAG_06555.
- L-2-Aminoadipate 6-semialdehyde => N6-(L-1,3-Dicarboxypropyl)-L-lysine. N6-(L-1,3-Dicarboxypropyl)-L-lysine + NADP+ + H2O <=> L-Glutamate + L-2-Aminoadipate 6-semialdehyde + NADPH + H+ (R02315, EC 1.5.1.10). Catalysed by spermidine synthase / saccharopine dehydrogenase (NADP+, L-glutamate-forming): CNAG_03476.
- N6-(L-1,3-Dicarboxypropyl)-L-lysine => L-Lysine. N6-(L-1,3-Dicarboxypropyl)-L-lysine + NAD+ + H2O <=> L-Lysine + 2-Oxoglutarate + NADH + H+ (R00715, EC 1.5.1.7). Catalysed by saccharopine dehydrogenase (NAD+, L-lysine forming): CNAG_06849.
- Pyruvate => Oxaloacetate. ATP + Pyruvate + HCO3- <=> ADP + Orthophosphate + Oxaloacetate (R00344, EC 6.4.1.1). Catalysed by pyruvate carboxylase: CNAG_05907.
- 3-Methyl-2-oxobutanoic acid => alpha-Isopropylmalate. alpha-Isopropylmalate + CoA <=> Acetyl-CoA + 3-Methyl-2-oxobutanoic acid + H2O (R01213, EC 2.3.3.13). Catalysed by 2-isopropylmalate synthase: CNAG_05496.
- alpha-Isopropylmalate => (2R,3S)-3-Isopropylmalate. (2R,3S)-3-Isopropylmalate <=> alpha-Isopropylmalate (R10170, EC 4.2.1.33). Catalysed by 3-isopropylmalate dehydratase: CNAG_00237.
- (2R,3S)-3-Isopropylmalate => 4-Methyl-2-oxopentanoate. (2R,3S)-3-Isopropylmalate + NAD+ <=> 4-Methyl-2-oxopentanoate + CO2 + NADH + H+ (R10052, EC 1.1.1.85). Catalysed by 3-isopropylmalate dehydrogenase: CNAG_00450.
- L-Aspartate <=> Oxaloacetate. L-Aspartate + 2-Oxoglutarate <=> Oxaloacetate + L-Glutamate (R00355, EC 2.6.1.1). Catalysed by aspartate aminotransferase, mitochondrial: CNAG_06026, CNAG_06088.
- L-Glutamate => L-Glutamine. ATP + L-Glutamate + Ammonia <=> ADP + Orthophosphate + L-Glutamine (R00253, EC 6.3.1.2). Catalysed by glutamine synthetase: CNAG_00457, CNAG_00710.
- L-Threonine <=> Glycine. L-Threonine <=> Glycine + Acetaldehyde (R00751, EC 4.1.2.48). Catalysed by threonine aldolase: CNAG_02851.
- Glycine <=> L-Serine. 5,10-Methylenetetrahydrofolate + Glycine + H2O <=> Tetrahydrofolate + L-Serine (R00945, EC 2.1.2.1). Catalysed by glycine hydroxymethyltransferase: CNAG_04601.
- L-Serine => Pyruvate. L-Serine <=> Pyruvate + Ammonia (R00220, EC 4.3.1.17, 4.3.1.19). Catalysed by threonine dehydratase: CNAG_07529; L-serine/L-threonine ammonia-lyase: CNAG_02307, CNAG_06913.
- 2-Oxoglutarate <=> L-Glutamate. L-Alanine + 2-Oxoglutarate <=> Pyruvate + L-Glutamate (R00258, EC 2.6.1.2). Catalysed by alanine transaminase: CNAG_03436.
- O-Phospho-L-serine => L-Cysteine. O-Phospho-L-serine + Hydrogen sulfide <=> L-Cysteine + Orthophosphate (R07274, EC 2.5.1.47). Catalysed by cysteine synthase: CNAG_05028, CNAG_05611.
- L-Histidinol => L-Histidine. L-Histidinol + 2 NAD+ + H2O <=> L-Histidine + 2 NADH + 2 H+ (R01158, EC 1.1.1.23). Catalysed by phosphoribosyl-ATP pyrophosphohydrolase / phosphoribosyl-AMP cyclohydrolase / histidinol dehydrogenase: CNAG_06830.
- L-Leucine <=> 4-Methyl-2-oxopentanoate. L-Leucine + 2-Oxoglutarate <=> 4-Methyl-2-oxopentanoate + L-Glutamate (R01090, EC 2.6.1.42). Catalysed by branched-chain amino acid aminotransferase: CNAG_05664, CNAG_06370.

## Other genes on the map
- CNAG_04862: glutamate synthase (NADPH/NADH) [K00264; EC 1.4.1.14]

The pathway described above: Biosynthesis of amino acids - Cryptococcus neoformans var. grubii H99
KEGG pathway cng01230
Class: Pathway map

This map presents a modular architecture of the biosynthesis pathways of twenty amino acids, which may be viewed as consisting of the core part and its extensions. The core part is the KEGG module for conversion of three-carbon compounds from glyceraldehyde-3P to pyruvate, together with the pathways around serine and glycine. This KEGG module is the most conserved one in the KEGG MODULE database and is found in almost all the completely sequenced genomes. The extensions are the pathways containing the reaction modules RM001, RM033, RM032, and RM002 for biosynthesis of branched-chain amino acids (left) and basic amino acids (bottom), and the pathways for biosynthesis of histidine and aromatic amino acids (top right). It is interesting to note that the so-called essential amino acids that cannot be synthesized in human and other organisms generally appear in these extensions. Furthermore, the bottom extension of basic amino acids appears to be most divergent containing multiple pathways for lysine biosynthesis and multiple gene sets for arginine biosynthesis.

## Modules complete in this genome
- Valine/isoleucine biosynthesis, pyruvate => valine / 2-oxobutanoate => isoleucine (M00019)
- Tryptophan biosynthesis, chorismate => tryptophan (M00023)
- Tyrosine biosynthesis, chorismate => HPP => tyrosine (M00025)
- Histidine biosynthesis, PRPP => histidine (M00026)
- Ornithine biosynthesis, glutamate => ornithine (M00028)
- Lysine biosynthesis, AAA pathway, 2-oxoglutarate => 2-aminoadipate => lysine (M00030)
- Cysteine biosynthesis, homocysteine + serine => cysteine (M00338)
- Citrate cycle, first carbon oxidation, oxaloacetate => 2-oxoglutarate (M00010)
- Glycolysis, core module involving three-carbon compounds (M00002)
- Pentose phosphate pathway, non-oxidative phase, fructose-6P => ribose-5P (M00007)
- Threonine biosynthesis, aspartate => homoserine => threonine (M00018)
- Isoleucine biosynthesis, threonine => 2-oxobutanoate => isoleucine (M00570)
- Leucine biosynthesis, 2-oxoisovalerate => 2-oxoisocaproate (M00432)
- Arginine biosynthesis, ornithine => arginine (M00844)
